Vitamin B6 metabolism in Acinetobacter baumannii AB 908 12
Subsystem of AGORA2 Acinetobacter baumannii AB 908 12, a genome-scale metabolic model of Acinetobacter baumannii AB 908 12, version 2.01. It holds 10 reactions and 9 genes.

- D-Erythrose 4-phosphate + H2O + NAD+ <=> 4-Phospho-D-erythronate + 2 H+ + NADH in the cytosol. Erythrose 4-phosphate dehydrogenase (EC 1.2.1.72), encoded by 1221266.3.2566.peg. MetaNetX MNXR1822.
- 4-Phospho-D-erythronate + NAD+ <=> H+ + NADH + 2-Oxo-3-hydroxy-4-phosphobutanoate in the cytosol. Erythronate 4-phosphate (4per) dehydrogenase (EC 1.1.1.290), encoded by 1221266.3.1917_3.peg or 1221266.3.715_4.peg. MetaNetX MNXR4160.
- L-glutamate + 2-Oxo-3-hydroxy-4-phosphobutanoate <=> 2-Oxoglutarate + O-Phospho-4-hydroxy-L-threonine in the cytosol. O-Phospho-4-hydroxy-L-threonine:2-oxoglutarate aminotransferase (EC 2.6.1.52), encoded by 1221266.3.1894.peg. MetaNetX MNXR32039.
- H2O + O-Phospho-4-hydroxy-L-threonine => 4-Hydroxy-L-threonine + phosphate in the cytosol. 4-Hydroxy-L-threonine synthase (EC 4.2.3.1), encoded by B762_RS0117970. MetaNetX MNXR239.
- NAD+ + O-Phospho-4-hydroxy-L-threonine <=> 2-Amino-3-oxo-4-phosphonooxybutyrate + H+ + NADH in the cytosol. NAD-dependent threonine 4-phosphate dehydrogenase (EC 1.1.1.262), encoded by 1221266.3.2370_6.peg. MetaNetX MNXR85368.
- 3-Amino-2-oxopropyl phosphate + 1-deoxy-D-xylulose 5-phosphate => 2 H2O + H+ + Pyridoxine 5-phosphate + phosphate in the cytosol. pyridoxine 5-phosphate synthase (EC 2.6.99.2), encoded by 1221266.3.2924.peg. MetaNetX MNXR8716.
- O2 + Pyridoxine 5-phosphate => Hydrogen peroxide + Pyridoxal 5-phosphate in the cytosol. Pyridoxine 5-Phosphate Oxidase (EC 1.4.3.5), encoded by 1221266.3.298.peg. MetaNetX MNXR4138.
- NAD+ + Pyridoxine 5-phosphate => H+ + NADH + Pyridoxal 5-phosphate in the cytosol. pyridoxine 5-phosphate oxidase (anaerboic (EC 1.4.3.5), no gene assigned.
- Glyceraldehyde 3-phosphate + L-glutamine + D-ribulose 5-phosphate(2-) => L-glutamate + 3 H2O + H+ + phosphate + Pyridoxal 5-phosphate in the cytosol. Pyridoxine biosynthesis glutamine amidotransferase (EC 2.4.2.-), no gene assigned. MetaNetX MNXR79873.
- H2O + O2 + Pyridoxamine 5-phosphate => Hydrogen peroxide + Ammonium + Pyridoxal 5-phosphate in the cytosol. Pyridoxamine 5-Phosphate Oxidase (EC 1.4.3.5), encoded by B762_RS0101590. MetaNetX MNXR84084.

Genes: B762_RS0117970, 1221266.3.2566.peg, 1221266.3.1894.peg, 1221266.3.298.peg, 1221266.3.2924.peg, 1221266.3.1917_3.peg, 1221266.3.715_4.peg, 1221266.3.2370_6.peg, B762_RS0101590